N-Glycan biosynthesis in Thermoplasmatales archaeon BRNA1
Subsystem of Path2Models BMID000000142763, a genome-scale metabolic model of Thermoplasmatales archaeon BRNA1. It holds 1 reaction and 1 gene.
The model assigns no subsystems; reactions are grouped by the KEGG pathway of their KEGG reaction, so a group may be only a fragment of its pathway. Arrows are two-way because the pipeline did not curate directions.

1. GDPmannose:dolichyl-phosphate O-beta-D-mannosyltransferase, EC 2.4.1.83
   H(+) + GDP-alpha-D-mannose + Dolichyl phosphate <=> Dolichyl phosphate D-mannose + GDP(2-)  (intracellular)
   Genes: TALC_00067